Cardiolipin Biosynthesis CL(a-15:0/17:0/20:0/i-20:0) (SMP0302500)

Organism: Mus musculus
Category: Metabolite Pathway / Metabolic

Summary
Cardiolipin (CL) is an important component of the inner mitochondrial membrane where it constitutes about 20% of the total lipid composition. It is essential for the optimal function of numerous enzymes that are involved in mitochondrial energy metabolism (Wikipedia). Cardiolipin biosynthesis occurs mainly in the mitochondria, but there also exists an alternative synthesis route for CDP-diacylglycerol that takes place in the endoplasmic reticulum. This second route may supplement this pathway. All membrane-localized enzymes are coloured dark green in the image. First, dihydroxyacetone phosphate (or glycerone phosphate) from glycolysis is used by the cytosolic enzyme glycerol-3-phosphate dehydrogenase [NAD(+)] to synthesize sn-glycerol 3-phosphate. Second, the mitochondrial outer membrane enzyme glycerol-3-phosphate acyltransferase esterifies an acyl-group to the sn-1 position of sn-glycerol 3-phosphate to form 1-acyl-sn-glycerol 3-phosphate (lysophosphatidic acid or LPA). Third, the enzyme 1-acyl-sn-glycerol-3-phosphate acyltransferase converts LPA into phosphatidic acid (PA or 1,2-diacyl-sn-glycerol 3-phosphate) by esterifying an acyl-group to the sn-2 position of the glycerol backbone. PA is then transferred to the inner mitochondrial membrane to continue cardiolipin synthesis. Fourth, magnesium-dependent phosphatidate cytidylyltransferase catalyzes the conversion of PA into CDP-diacylglycerol. Fifth, CDP-diacylglycerol--glycerol-3-phosphate 3-phosphatidyltransferase synthesizes phosphatidylglycerophosphate (PGP). Sixth, phosphatidylglycerophosphatase and protein-tyrosine phosphatase dephosphorylates PGP to form phosphatidylglycerol (PG). Last, cardiolipin synthase catalyzes the synthesis of cardiolipin by transferring a phosphatidyl group from a second CDP-diacylglycerol to PG. It requires a divalent metal cation cofactor.

References
PMID 3027100, PMID 3755721, PMID 3015943, PMID 1721057, PMID 16682971, PMID 16141072